One subsystem of P3_B12 (Mvgnu/glyclact), a genome-scale metabolic model of an organism or community that the file does not name: 84 reactions and 53 genes.
The model file names no subsystems; reactions are grouped by the subsystem or pathway that their identifiers have in BiGG, VMH, KEGG or MetaCyc, so a group may be only a fragment of its pathway.

1. Adenylate kinase, EC 2.7.4.3
   AMP + ATP <-> 2 ADP  (cytosol)
   Genes: FGFGBCHD_02071

2. Adenylate cyclase, EC 4.6.1.1
   ATP -> CAMP + Diphosphate  (cytosol)
   Genes: FGFGBCHD_00427 or FGFGBCHD_00814

3. 3',5'-cyclic-nucleotide phosphodiesterase, EC 3.1.4.17, 3.1.4.53
   CAMP + H2O -> AMP + H+  (cytosol)
   Genes: FGFGBCHD_00700

4. ADPribose diphosphatase, EC 3.6.1.13
   ADPribose + H2O -> AMP + 2 H+ + Alpha-D-Ribose 5-phosphate  (cytosol)
   Genes: FGFGBCHD_00618 or FGFGBCHD_00655 or FGFGBCHD_02236 or FGFGBCHD_02300 or FGFGBCHD_02325

5. ATP amine hydrolysis (spontaneous), EC 3.5.4.17, 3.5.4.18
   ATP + H2O + H+ -> ITP + Ammonium  (cytosol)
   Genes: none (spontaneous)

6. Nucleoside triphosphate pyrophosphorylase (itp), EC 3.6.1.-, 3.6.1.8, 3.6.1.9
   H2O + ITP -> H+ + IMP + Diphosphate  (cytosol)
   Genes: FGFGBCHD_01229

7. CMP nucleosidase, EC 3.2.2.10
   CMP + H2O -> Cytosine + Alpha-D-Ribose 5-phosphate  (cytosol)

8. Cytosine deaminase, EC 3.5.4.1
   Cytosine + H2O + H+ -> Ammonium + Uracil  (cytosol)
   Genes: FGFGBCHD_01614

9. Deoxyuridine phosphorylase, EC 2.4.2.1, 2.4.2.2, 2.4.2.3, 2.4.2.4
   Deoxyuridine + Phosphate <-> 2-Deoxy-D-ribose 1-phosphate + Uracil  (cytosol)
   Genes: FGFGBCHD_01503

10. Purine-nucleoside phosphorylase (Deoxyadenosine), EC 2.4.2.1
   Deoxyadenosine + Phosphate <-> 2-Deoxy-D-ribose 1-phosphate + Adenine  (cytosol)
   Genes: FGFGBCHD_00788

11. Purine-nucleoside phosphorylase (Deoxyguanosine), EC 2.4.2.1, 2.4.2.4
   Deoxyguanosine + Phosphate <-> 2-Deoxy-D-ribose 1-phosphate + Guanine  (cytosol)
   Genes: FGFGBCHD_00788

12. Purine-nucleoside phosphorylase (Deoxyinosine), EC 2.4.2.1, 2.4.2.4
   Deoxyinosine + Phosphate <-> 2-Deoxy-D-ribose 1-phosphate + Hypoxanthine  (cytosol)
   Genes: FGFGBCHD_00788

13. Thymidine phosphorylase, EC 2.4.2.2, 2.4.2.4
   Phosphate + Thymidine <-> 2-Deoxy-D-ribose 1-phosphate + Thymine  (cytosol)
   Genes: FGFGBCHD_01116

14. Hypoxanthine phosphoribosyltransferase (Hypoxanthine), EC 2.4.2.8
   Hypoxanthine + 5-Phospho-alpha-D-ribose 1-diphosphate -> IMP + Diphosphate  (cytosol)
   Genes: FGFGBCHD_00020 or FGFGBCHD_01427

15. Purine-nucleoside phosphorylase (Inosine), EC 2.4.2.1, 2.4.2.15
   Inosine + Phosphate <-> Hypoxanthine + Alpha-D-Ribose 1-phosphate  (cytosol)
   Genes: FGFGBCHD_00788

16. Purine-nucleoside phosphorylase (Adenosine), EC 2.4.2.1
   Adenosine + Phosphate <-> Adenine + Alpha-D-Ribose 1-phosphate  (cytosol)
   Genes: FGFGBCHD_00788

17. Adenine phosphoribosyltransferase, EC 2.4.2.7, 2.4.2.8
   Adenine + 5-Phospho-alpha-D-ribose 1-diphosphate -> AMP + Diphosphate  (cytosol)
   Genes: FGFGBCHD_01938 or FGFGBCHD_02529

18. Purine-nucleoside phosphorylase (Guanosine), EC 2.4.2.1, 2.4.2.15
   Guanosine + Phosphate <-> Guanine + Alpha-D-Ribose 1-phosphate  (cytosol)
   Genes: FGFGBCHD_00788

19. Guanine phosphoribosyltransferase, EC 2.4.2.22, 2.4.2.7, 2.4.2.8
   Guanine + 5-Phospho-alpha-D-ribose 1-diphosphate -> GMP + Diphosphate  (cytosol)
   Genes: FGFGBCHD_00020 or FGFGBCHD_01427

20. Guanylate kinase (GMP:ATP), EC 2.7.4.8
   ATP + GMP <-> ADP + GDP  (cytosol)
   Genes: FGFGBCHD_02240

21. 5'-nucleotidase (GMP), EC 3.1.3.5
   GMP + H2O -> Guanosine + Phosphate  (cytosol)
   Genes: FGFGBCHD_00344 or FGFGBCHD_02135

22. Purine-nucleoside phosphorylase (Xanthosine), EC 2.4.2.-, 2.4.2.1
   Phosphate + Xanthosine <-> Alpha-D-Ribose 1-phosphate + Xanthine  (cytosol)
   Genes: FGFGBCHD_00788

23. Pyrimidine-nucleoside phosphorylase (uracil), EC 2.4.2.2, 2.4.2.3
   Phosphate + Uridine <-> Alpha-D-Ribose 1-phosphate + Uracil  (cytosol)
   Genes: FGFGBCHD_01503

24. Uracil phosphoribosyltransferase, EC 2.4.2.9
   5-Phospho-alpha-D-ribose 1-diphosphate + Uracil -> Diphosphate + UMP  (cytosol)
   Genes: FGFGBCHD_01663 or FGFGBCHD_02345

25. 5'-nucleotidase (UMP), EC 3.1.3.5
   H2O + UMP -> Phosphate + Uridine  (cytosol)
   Genes: FGFGBCHD_00344 or FGFGBCHD_01429 or FGFGBCHD_02135

26. Uridine kinase  ATPUridine, EC 2.7.1.213, 2.7.1.48
   ATP + Uridine -> ADP + H+ + UMP  (cytosol)
   Genes: FGFGBCHD_00914

27. UMP kinase, EC 2.7.4.14, 2.7.4.22, 2.7.4.4
   ATP + UMP <-> ADP + UDP  (cytosol)
   Genes: FGFGBCHD_01766

28. Uridine kinase (GTP:Uridine), EC 2.7.1.48
   GTP + Uridine -> GDP + H+ + UMP  (cytosol)
   Genes: FGFGBCHD_00914

29. Xanthine phosphoribosyltransferase, EC 2.4.2.22, 2.4.2.8
   5-Phospho-alpha-D-ribose 1-diphosphate + Xanthine -> Diphosphate + Xanthosine 5'-phosphate  (cytosol)
   Genes: FGFGBCHD_00630

30. 5'-nucleotidase (XMP), EC 3.1.3.5
   H2O + Xanthosine 5'-phosphate -> Phosphate + Xanthosine  (cytosol)
   Genes: FGFGBCHD_00344

31. Xanthosine hydrolase, EC 3.2.2.1
   H2O + Xanthosine -> D-Ribose + Xanthine  (cytosol)

32. Cytidylate kinase (CMP), EC 2.7.4.14, 2.7.4.25
   ATP + CMP <-> ADP + CDP  (cytosol)
   Genes: FGFGBCHD_00960

33. Nucleoside-diphosphate kinase (ATP:CDP), EC 2.7.4.6
   ATP + CDP <-> ADP + CTP  (cytosol)
   Genes: FGFGBCHD_01173

34. Nucleoside triphosphate pyrophosphorylase (ctp), EC 3.6.1.65, 3.6.1.8, 3.6.1.9
   CTP + H2O -> CMP + H+ + Diphosphate  (cytosol)
   Genes: FGFGBCHD_02126

35. Ribonucleoside triphosphate reductase  CTP, EC 1.17.4.2
   CTP + Reduced thioredoxin -> DCTP + H2O + Oxidized thioredoxin  (cytosol)
   Genes: FGFGBCHD_00289 or FGFGBCHD_00290 or FGFGBCHD_00743

36. Nucleoside triphosphate pyrophosphorylase (dctp), EC 3.6.1.12, 3.6.1.65, 3.6.1.9
   DCTP + H2O -> DCMP + H+ + Diphosphate  (cytosol)
   Genes: FGFGBCHD_00691 or FGFGBCHD_02126

37. Cytidylate kinase (dCMP), EC 2.7.4.13, 2.7.4.14, 2.7.4.25
   ATP + DCMP <-> ADP + DCDP  (cytosol)
   Genes: FGFGBCHD_00960

38. 5'-nucleotidase (dCMP), EC 3.1.3.5, 3.1.3.89
   DCMP + H2O -> Deoxycytidine + Phosphate  (cytosol)
   Genes: FGFGBCHD_00344

39. Deoxycytidine deaminase, EC 3.5.4.5
   Deoxycytidine + H2O + H+ -> Deoxyuridine + Ammonium  (cytosol)
   Genes: FGFGBCHD_01119

40. Deoxyuridine kinase (ATP:Deoxyuridine), EC 2.7.1.145, 2.7.1.21
   ATP + Deoxyuridine -> ADP + DUMP + H+  (cytosol)
   Genes: FGFGBCHD_01897

41. 5'-nucleotidase (dUMP), EC 3.1.3.5, 3.1.3.89
   DUMP + H2O -> Deoxyuridine + Phosphate  (cytosol)
   Genes: FGFGBCHD_01429

42. Uridylate kinase (dUMP), EC 2.7.4.13, 2.7.4.4, 2.7.4.9
   ATP + DUMP <-> ADP + DUDP  (cytosol)
   Genes: FGFGBCHD_00075 or FGFGBCHD_00386 or FGFGBCHD_01766

43. Ribonucleoside-triphosphate reductase (CTP) (flavodoxin)
   CTP + Flavodoxin (reduced) - obsolete -> DCTP + Flavodoxin (oxidized) - obsolete + H2O  (cytosol)
   Genes: FGFGBCHD_00290

44. Pyruvate kinase(4), EC 2.7.1.40
   CDP + H+ + Phosphoenolpyruvate -> CTP + Pyruvate  (cytosol)

45. Ribonucleoside-diphosphate reductase (CDP), EC 1.17.4.1
   CDP + Reduced thioredoxin -> DCDP + H2O + Oxidized thioredoxin  (cytosol)
   Genes: FGFGBCHD_00744 and FGFGBCHD_00745

46. Deoxyadenosine deaminase, EC 3.5.4.4
   Deoxyadenosine + H2O + H+ -> Deoxyinosine + Ammonium  (cytosol)
   Genes: FGFGBCHD_00329

47. GTP amine hydrolysis (spontaneous)
   GTP + H2O + H+ -> Ammonium + XTP  (cytosol)
   Genes: none (spontaneous)

48. Nucleoside triphosphate pyrophosphorylase (xtp), EC 3.6.1.-, 3.6.1.66
   H2O + XTP -> H+ + Diphosphate + Xanthosine 5'-phosphate  (cytosol)
   Genes: FGFGBCHD_01229

49. Guanylate cyclase, EC 4.6.1.1, 4.6.1.2
   GTP -> 3',5'-Cyclic GMP + Diphosphate  (cytosol)
   Genes: FGFGBCHD_01988

50. 3',5'-cyclic-nucleotide phosphodiesterase, EC 3.1.4.17, 3.1.4.35
   3',5'-Cyclic GMP + H2O -> GMP + H+  (cytosol)
   Genes: FGFGBCHD_00700 or FGFGBCHD_01988

51. Nucleoside-diphosphate kinase (ATP:GDP), EC 2.7.4.6
   ATP + GDP <-> ADP + GTP  (cytosol)
   Genes: FGFGBCHD_01173

52. Nicotinate-nucleotide adenylyltransferase, EC 2.7.7.1, 2.7.7.18
   ATP + H+ + Nicotinate D-ribonucleotide <-> Deamino-NAD+ + Diphosphate  (cytosol)
   Genes: FGFGBCHD_00244 or FGFGBCHD_00676

53. 5'-nucleotidase (CMP), EC 3.1.3.5, 3.1.3.91
   CMP + H2O -> Cytidine + Phosphate  (cytosol)
   Genes: FGFGBCHD_00344 or FGFGBCHD_02135

54. Cytidine deaminase, EC 3.5.4.5
   Cytidine + H2O + H+ -> Ammonium + Uridine  (cytosol)
   Genes: FGFGBCHD_01119

55. ATP:cytidine 5'-phosphotransferase, EC 2.7.1.213, 2.7.1.48
   ATP + Cytidine -> ADP + CMP + H+  (cytosol)
   Genes: FGFGBCHD_00914

56. Cytidine kinase (GTP), EC 2.7.1.213, 2.7.1.48
   Cytidine + GTP -> CMP + GDP + H+  (cytosol)
   Genes: FGFGBCHD_00914

57. 5'-nucleotidase (AMP), EC 3.1.3.5
   AMP + H2O -> Adenosine + Phosphate  (cytosol)
   Genes: FGFGBCHD_00344 or FGFGBCHD_02135

58. Adenosine deaminase, EC 3.5.4.4
   Adenosine + H2O + H+ -> Inosine + Ammonium  (cytosol)
   Genes: FGFGBCHD_00329 or FGFGBCHD_01614

59. Insosine kinase, EC 2.7.1.73
   ATP + Inosine -> ADP + H+ + IMP  (cytosol)

60. Nucleoside-triphosphatase (GTP), EC 3.6.1.15, 3.6.1.5, 3.6.5.1, 3.6.5.2, 3.6.5.3, 3.6.5.4, 3.6.5.5, 3.6.5.6
   GTP + H2O -> GDP + H+ + Phosphate  (cytosol)
   Genes: FGFGBCHD_00242 or FGFGBCHD_01570 or FGFGBCHD_02528 or (FGFGBCHD_01772 and FGFGBCHD_02277 and FGFGBCHD_02528)

61. Nucleoside triphosphate pyrophosphorylase (gtp), EC 3.6.1.-, 3.6.1.8, 3.6.1.9
   GTP + H2O -> GMP + H+ + Diphosphate  (cytosol)
   Genes: FGFGBCHD_02126

62. Pyruvate kinase(2), EC 2.7.1.40
   H+ + Phosphoenolpyruvate + UDP -> Pyruvate + UTP  (cytosol)

63. Ribonucleoside triphosphate reductase  UTP, EC 1.17.4.2
   Reduced thioredoxin + UTP -> DUTP + H2O + Oxidized thioredoxin  (cytosol)
   Genes: FGFGBCHD_00289 or FGFGBCHD_00290 or FGFGBCHD_00743

64. DUTP diphosphatase, EC 3.6.1.-, 3.6.1.23, 3.6.1.9
   DUTP + H2O -> DUMP + H+ + Diphosphate  (cytosol)
   Genes: FGFGBCHD_00194 or FGFGBCHD_00691 or FGFGBCHD_02398

65. Ribonucleoside-triphosphate reductase (UTP) (flavodoxin)
   Flavodoxin (reduced) - obsolete + UTP -> DUTP + Flavodoxin (oxidized) - obsolete + H2O  (cytosol)
   Genes: FGFGBCHD_00290

66. Ribonucleoside-diphosphate reductase (ADP), EC 1.17.4.1
   ADP + Reduced thioredoxin -> DADP + H2O + Oxidized thioredoxin  (cytosol)
   Genes: FGFGBCHD_00744 and FGFGBCHD_00745

67. Deoxyadenylate kinase, EC 2.7.4.11, 2.7.4.13, 2.7.4.3
   ATP + DAMP <-> ADP + DADP  (cytosol)
   Genes: FGFGBCHD_02071

68. Ribonucleoside-diphosphate reductase (GDP), EC 1.17.4.1
   GDP + Reduced thioredoxin -> DGDP + H2O + Oxidized thioredoxin  (cytosol)
   Genes: FGFGBCHD_00744 and FGFGBCHD_00745

69. Ribonucleoside-diphosphate reductase (UDP), EC 1.17.4.1
   Reduced thioredoxin + UDP -> DUDP + H2O + Oxidized thioredoxin  (cytosol)
   Genes: FGFGBCHD_00744 and FGFGBCHD_00745

70. Ribonucleoside triphosphate reductase  ATP, EC 1.17.4.2
   ATP + Reduced thioredoxin -> DATP + H2O + Oxidized thioredoxin  (cytosol)
   Genes: FGFGBCHD_00289 or FGFGBCHD_00290 or FGFGBCHD_00743

71. DATP amine hydrolysis (spontaneous)
   DATP + H2O + H+ -> DITP(4-) + Ammonium  (cytosol)
   Genes: none (spontaneous)

72. Nucleoside triphosphate pyrophosphorylase (ditp), EC 3.6.1.-, 3.6.1.66
   DITP(4-) + H2O -> DIMP C10H12N4O7P + H+ + Diphosphate  (cytosol)
   Genes: FGFGBCHD_01229

73. 5'-nucleotidase (dIMP)
   DIMP C10H12N4O7P + H2O -> Deoxyinosine + Phosphate  (cytosol)

74. Nucleoside triphosphate pyrophosphorylase (datp), EC 3.6.1.19, 3.6.1.9
   DATP + H2O -> DAMP + H+ + Diphosphate  (cytosol)
   Genes: FGFGBCHD_00241

75. Ribonucleoside-triphosphate reductase (ATP) (flavodoxin)
   ATP + Flavodoxin (reduced) - obsolete -> DATP + Flavodoxin (oxidized) - obsolete + H2O  (cytosol)
   Genes: FGFGBCHD_00290

76. Ribonucleoside triphosphate reductase  GTP, EC 1.17.4.2
   GTP + Reduced thioredoxin -> DGTP + H2O + Oxidized thioredoxin  (cytosol)
   Genes: FGFGBCHD_00289 or FGFGBCHD_00290 or FGFGBCHD_00743

77. Nucleoside triphosphate pyrophosphorylase (dgtp), EC 3.6.1.-, 3.6.1.19, 3.6.1.9
   DGTP + H2O -> DGMP + H+ + Diphosphate  (cytosol)
   Genes: FGFGBCHD_02126

78. 5'-nucleotidase (dGMP), EC 3.1.3.5, 3.1.3.89
   DGMP + H2O -> Deoxyguanosine + Phosphate  (cytosol)
   Genes: FGFGBCHD_00344

79. Ribonucleoside-triphosphate reductase (GTP) (flavodoxin)
   Flavodoxin (reduced) - obsolete + GTP -> DGTP + Flavodoxin (oxidized) - obsolete + H2O  (cytosol)
   Genes: FGFGBCHD_00290

80. DTMP kinase, EC 2.7.4.12, 2.7.4.13, 2.7.4.9
   ATP + DTMP <-> ADP + DTDP  (cytosol)
   Genes: FGFGBCHD_00386 or FGFGBCHD_00461

81. Nucleoside-diphosphate kinase (ATP:dTDP), EC 2.7.4.6
   ATP + DTDP <-> ADP + DTTP  (cytosol)

82. Nucleoside triphosphate pyrophosphorylase (dttp), EC 3.6.1.19, 3.6.1.9
   DTTP + H2O -> DTMP + H+ + Diphosphate  (cytosol)
   Genes: FGFGBCHD_00691

83. 5'-nucleotidase (dTMP), EC 3.1.3.35, 3.1.3.5, 3.1.3.89
   DTMP + H2O -> Phosphate + Thymidine  (cytosol)
   Genes: FGFGBCHD_00344 or FGFGBCHD_01429

84. Thymidine kinase (ATP:thymidine), EC 2.7.1.145, 2.7.1.21
   ATP + Thymidine -> ADP + DTMP + H+  (cytosol)
   Genes: FGFGBCHD_00386 or FGFGBCHD_01897

Genes: FGFGBCHD_00329, FGFGBCHD_01614, FGFGBCHD_02071, FGFGBCHD_00427, FGFGBCHD_00814, FGFGBCHD_00618, FGFGBCHD_00655, FGFGBCHD_02236, FGFGBCHD_02300, FGFGBCHD_02325, FGFGBCHD_01938, FGFGBCHD_02529, FGFGBCHD_01119, FGFGBCHD_00914, FGFGBCHD_00960, FGFGBCHD_00386, FGFGBCHD_00461, FGFGBCHD_01897, FGFGBCHD_01503, FGFGBCHD_00194, FGFGBCHD_00691, FGFGBCHD_02398, FGFGBCHD_02240, FGFGBCHD_01988, FGFGBCHD_00020, FGFGBCHD_01427, FGFGBCHD_01173, FGFGBCHD_00244, FGFGBCHD_00676, FGFGBCHD_01429, FGFGBCHD_00344, FGFGBCHD_02135, FGFGBCHD_00242, FGFGBCHD_01570, FGFGBCHD_02528, FGFGBCHD_01772, FGFGBCHD_02277, FGFGBCHD_02126, FGFGBCHD_01229, FGFGBCHD_00241, FGFGBCHD_00700, FGFGBCHD_00788, FGFGBCHD_00744, FGFGBCHD_00745, FGFGBCHD_00289, FGFGBCHD_00290, FGFGBCHD_00743, FGFGBCHD_01116, FGFGBCHD_01766, FGFGBCHD_01663, FGFGBCHD_02345, FGFGBCHD_00075, FGFGBCHD_00630

Subsystem: Nucleotide Salvage Pathway